Glycerophospholipid metabolism in Escherichia coli EC4100B (part 1 of 2)
Subsystem of AGORA2 Escherichia coli EC4100B, a genome-scale metabolic model of Escherichia coli EC4100B, version 2.01. It holds 203 reactions and 71 genes.

reaction | equation | compartment | EC | gene rule | PMID
AAGCPT: CDPcholine:1-alkenyl-2-acylglycerol cholinephosphotransferase | 1-Alkenyl-2-acylglycerol + CDPcholine <=> Choline plasmalogen + CMP + proton | cytosol | - | WP_001297350.1 | -
AGPAT: Acetyl-CoA:1-alkyl-sn-glycero-3-phosphate 2-O-acetyltransferase | 1-alkyl-sn-glycerol 3-phosphate(1-) + Acetyl-CoA + proton <=> 2-Acetyl-1-alkyl-sn-glycero-3-phosphate + Coenzyme A | cytosol | - | WP_000989414.1 or ECOL_RS00850 | -
AIHPDCOATA: 14-methyl-hexa-decanoyl-ACP[acyl-carrier-protein] transferase | 14-methyl-hexa-decanoyl-ACP + Coenzyme A <=> acyl carrier protein + fa12coa,Anteiso-C17:0 CoA Anteisoheptadecanoyl-CoA | cytosol | 2.3.1.180 | ECOL_RS15260 | -
2MBCOATA: 2-methylbutanoyl-CoA[acyl-carrier-protein] transferase | 2-methylbutanoyl-CoA(4-) + acyl carrier protein <=> 2-methylbutanoyl-ACP,2-methylbutyryl-ACP + Coenzyme A | cytosol | 2.3.1.180 | ECOL_RS15260 | -
AIPDCOATA: 12-methyl-tetra-decanoyl-ACP[acyl-carrier-protein] transferase | 12-methyl-tetra-decanoyl-ACP + Coenzyme A <=> acyl carrier protein + fa4coa,Anteiso-C15:0 CoA Anteisopentadecanoyl-CoA | cytosol | 2.3.1.180 | ECOL_RS15260 | -
IBCOATA: 2-methylpropionyl-CoA[acyl-carrier-protein] transferase | acyl carrier protein + isobutyryl-CoA(4-) <=> 2-methylpropionyl-ACP,isobutyryl-ACP + Coenzyme A | cytosol | 2.3.1.180 | ECOL_RS15260 | -
IHDCOATA: 14-methyl-pentadecanoyl-ACP[acyl-carrier-protein] transferase | 14-methyl-pentadecanoyl-ACP + Coenzyme A <=> acyl carrier protein + fa6coa,Iso-C16:0 CoA Isohexadecanoyl-CoA | cytosol | 2.3.1.180 | ECOL_RS15260 | -
IHPDCOATA: 15-methyl-hexa-decanoyl-ACP[acyl-carrier-protein] transferase | 15-methyl-hexa-decanoyl-ACP + Coenzyme A <=> acyl carrier protein + fa11coa, Iso-C17:0 CoA Isoheptadecanoyl-CoA | cytosol | 2.3.1.180 | ECOL_RS15260 | -
IPDCOATA: 13-methyl-tetra-decanoyl-ACP[acyl-carrier-protein] transferase | 13-methyl-tetra-decanoyl-ACP + Coenzyme A <=> acyl carrier protein + fa3coa,Iso-C15:0 CoA Isopentadecanoyl-CoA | cytosol | 2.3.1.180 | ECOL_RS15260 | -
ITDCOATA: 12-methyl-tridecanoyl-ACP[acyl-carrier-protein] transferase | 12-methyl-tridecanoyl-ACP + Coenzyme A <=> acyl carrier protein + fa1coa,Iso-C14:0 CoA Isotetradecanoyl-CoA | cytosol | 2.3.1.180 | ECOL_RS15260 | -
IVCOATA: 3-methylbutanoyl-CoA[acyl-carrier-protein] transferase | acyl carrier protein + Isovaleryl-CoA <=> 3-methylbutanoyl-ACP,isovaleryl-ACP + Coenzyme A | cytosol | 2.3.1.180 | ECOL_RS15260 | -
PMTCOATA: hexadecanoyl-ACP[acyl-carrier-protein] transferase | Coenzyme A + Palmitoyl-ACP (n-C16:0ACP) <=> acyl carrier protein + Palmitoyl-CoA (n-C16:0CoA) | cytosol | 2.3.1.180 | ECOL_RS15260 | -
STCOATA: stearyl-ACP[acyl-carrier-protein] transferase | Coenzyme A + Octadecanoyl-ACP (n-C18:0ACP) <=> acyl carrier protein + Stearoyl-CoA (n-C18:0CoA) | cytosol | 2.3.1.180 | ECOL_RS15260 | -
TDCOATA: tetradecanoyl-ACP[acyl-carrier-protein] transferase | Coenzyme A + Myristoyl-ACP (n-C14:0ACP) <=> acyl carrier protein + Tetradecanoyl-CoA (n-C14:0CoA) | cytosol | 2.3.1.180 | ECOL_RS15260 | -
ACOAAGPAT140: myristoyl-1-acylglycerol-3-phosphate O-acyltransferase | 1-tetradecanoyl-sn-glycerol 3-phosphate + Tetradecanoyl-CoA (n-C14:0CoA) => Coenzyme A + 1,2-ditetradecanoyl-sn-glycerol 3-phosphate | cytosol | 2.3.1.51 | WP_000965712.1 or ECOL_RS20305 | -
DASYN140: CDP-diacylglycerol synthetase (n-C14:0) | CTP + proton + 1,2-ditetradecanoyl-sn-glycerol 3-phosphate => CDP-1,2-ditetradecanoylglycerol + Diphosphate | cytosol | 2.7.7.41 | WP_000922446.1 or ECOL_RS14475 or ECOL_RS07060 | -
CDAPPA140: CDP-Diacylglycerol pyrophostatase (n-C14:0) | CDP-1,2-ditetradecanoylglycerol + Water => CMP + 2 proton + 1,2-ditetradecanoyl-sn-glycerol 3-phosphate | cytosol | 3.6.1.26 | WP_000708998.1 or ECOL_RS05675 | -
PGSA140: Phosphatidylglycerol synthase (n-C14:0) | CDP-1,2-ditetradecanoylglycerol + Glycerol 3-phosphate => CMP + proton + Phosphatidylglycerophosphate (ditetradecanoyl, n-C14:0) | cytosol | 2.7.8.5 | ECOL_RS07065 or WP_001160187.1 or ECOL_RS04805 | -
PGPP140: phosphatidylglycerol phosphate phosphatase (n-C14:0) | Water + Phosphatidylglycerophosphate (ditetradecanoyl, n-C14:0) => Phosphatidylglycerol (ditetradecanoyl, n-C14:0) + hydrogenphosphate | cytosol | 3.1.3.27 | (ECOL_RS18800 or WP_000154044.1) or (ECOL_RS07535 or WP_001256528.1) | -
CLPNS140: myristoyl-cardiolipin synthase | 2 Phosphatidylglycerol (ditetradecanoyl, n-C14:0) <=> cardiolipin (tetratetradecanoyl, n-C14:0) + Glycerol | cytosol | 2.7.8.- | ECOL_RS06365 or ECOL_RS07675 | -
CLPNS160: palmitoyl-cardiolipin synthase | 2 Phosphatidylglycerol (dihexadecanoyl, n-C16:0) <=> cardiolipin (tetrahexadecanoyl, n-C16:0) + Glycerol | cytosol | 2.7.8.- | ECOL_RS07675 or ECOL_RS06365 | -
CLPNS180: stearoyl-cardiolipin synthase | 2 Phosphatidylglycerol (dioctadecanoyl, n-C18:0) <=> cardiolipin (tetraoctadecanoyl, n-C18:0) + Glycerol | cytosol | 2.7.8.- | ECOL_RS06365 or ECOL_RS07675 | -
CLPNSAI15: anteisopentadecanoyl-cardiolipin synthase | 2 Phosphatidylglycerol (12-methyl-tetradecanoyl, anteiso-C15) <=> cardiolipin (12-methyl-tetradecanoyl, anteiso-C15) + Glycerol | cytosol | 2.7.8.- | ECOL_RS07675 or ECOL_RS06365 | -
CLPNSAI17: anteisoheptadecanoyl-cardiolipin synthase | 2 Phosphatidylglycerol (14-methyl-hexadecanoyl, anteiso-C17) <=> cardiolipin (14-methyl-hexadecanoyl, anteiso-C17) + Glycerol | cytosol | 2.7.8.- | ECOL_RS06365 or ECOL_RS07675 | -
CLPNSI14: isotetradecanoyl-cardiolipin synthase | 2 Phosphatidylglycerol (12-methyltridecanoyl, iso-C14) <=> cardiolipin (12-methyl-tridecanoyl, iso-C14) + Glycerol | cytosol | 2.7.8.- | ECOL_RS07675 or ECOL_RS06365 | -
CLPNSI15: isopentadecanoyl-cardiolipin synthase | 2 Phosphatidylglycerol (13-methyltetradecanoyl, iso-C15) <=> cardiolipin (13-methyl-tetradecanoyl, iso-C15) + Glycerol | cytosol | 2.7.8.- | ECOL_RS06365 or ECOL_RS07675 | -
CLPNSI16: isohexadecanoyl-cardiolipin synthase | 2 Phosphatidylglycerol (14-methylpentadecanoyl, iso-C16) <=> cardiolipin (14-methyl-pentadecanoyl, iso-C16) + Glycerol | cytosol | 2.7.8.- | ECOL_RS07675 or ECOL_RS06365 | -
CLPNSI17: isoheptadecanoyl-cardiolipin synthase | 2 Phosphatidylglycerol (15-methyl-hexadecanoyl, iso-C17) <=> cardiolipin (15-methyl-hexadecanoyl, iso-C17) + Glycerol | cytosol | 2.7.8.- | ECOL_RS06365 or ECOL_RS07675 | -
GLYCDx: Glycerol dehydrogenase | Glycerol + Nicotinamide adenine dinucleotide => glycerone + proton + Nicotinamide adenine dinucleotide - reduced | cytosol | 1.1.1.6 | (WP_000374004.1 or ECOL_RS02115 or ECOL_RS17710) or (ECOL_RS17710 or WP_000374004.1 or ECOL_RS02115) | -
GLYK: Glycerol Kinase | ATP + Glycerol => ADP + Glycerol 3-phosphate + proton | cytosol | 2.7.1.30 | ECOL_RS05715 or WP_000136788.1 | -
G3PAT120: glycerol-3-phosphate acyltransferase (C12:0) | Dodecanoyl-ACP (n-C12:0ACP) + Glycerol 3-phosphate => 1-acyl-sn-glycerol 3-phosphate(2-) + acyl carrier protein | cytosol | 2.3.1.15 | (WP_001272796.1 or ECOL_RS12055) or (ECOL_RS15270 and ECOL_RS20135) | -
AGPAT120: 1-tetradecanoyl-sn-glycerol 3-phosphate O-acyltransferase (n-C12:0) | 1-acyl-sn-glycerol 3-phosphate(2-) + Dodecanoyl-ACP (n-C12:0ACP) => acyl carrier protein + 1,2-didodecanoyl-sn-glycerol 3-phosphate | cytosol | 2.3.1.51 | WP_000965712.1 or ECOL_RS20305 | -
DASYN120: CDP-diacylglycerol synthetase (n-C12:0) | CTP + proton + 1,2-didodecanoyl-sn-glycerol 3-phosphate => CDP-1,2-didodecanoylglycerol + Diphosphate | cytosol | 2.7.7.41 | WP_000922446.1 or ECOL_RS14475 or ECOL_RS07060 | -
CDAPPA120: CDP-Diacylglycerol pyrophostatase (n-C12:0) | CDP-1,2-didodecanoylglycerol + Water => CMP + 2 proton + 1,2-didodecanoyl-sn-glycerol 3-phosphate | cytosol | 3.6.1.26 | WP_000708998.1 or ECOL_RS05675 | -
PGSA120: Phosphatidylglycerol synthase (n-C12:0) | CDP-1,2-didodecanoylglycerol + Glycerol 3-phosphate => CMP + proton + Phosphatidylglycerophosphate (didodecanoyl, n-C12:0) | cytosol | 2.7.8.5 | ECOL_RS04805 or WP_001160187.1 or ECOL_RS07065 | -
PGPP120: phosphatidylglycerol phosphate phosphatase (n-C14:0) | Water + Phosphatidylglycerophosphate (didodecanoyl, n-C12:0) => Phosphatidylglycerol (didodecanoyl, n-C12:0) + hydrogenphosphate | cytosol | 3.1.3.27 | (WP_000154044.1 or ECOL_RS18800) or (ECOL_RS07535 or WP_001256528.1) | -
PSSA120: Phosphatidylserine syntase (n-C12:0) | CDP-1,2-didodecanoylglycerol + L-serine => CMP + proton + phosphatidylserine (didodecanoyl, n-C12:0) | cytosol | 2.7.8.8 | ECOL_RS09390 | -
PSD120: Phosphatidylserine decarboxylase (n-C12:0) | proton + phosphatidylserine (didodecanoyl, n-C12:0) => Carbon dioxide + phosphatidylethanolamine (didodecanoyl, n-C12:0) | cytosol | 4.1.1.65 | ECOL_RS12615 | -
LPLIPAL1A120: Lysophospholipase L1 (2-acylglycerophosphotidate, n-C12:0) | 1-acyl-sn-glycerol 3-phosphate(2-) + Water => laurate + Glycerol 3-phosphate + proton | cytosol | 3.1.1.5 | WP_000487654.1 or ECOL_RS03740 | -
G3PAT140: glycerol-3-phosphate acyltransferase (C14:0) | Glycerol 3-phosphate + Myristoyl-ACP (n-C14:0ACP) => 1-tetradecanoyl-sn-glycerol 3-phosphate + acyl carrier protein | cytosol | 2.3.1.15 | (ECOL_RS12055 or WP_001272796.1) or (ECOL_RS20135 and ECOL_RS15270) | -
AGPAT140: 1-tetradecanoyl-sn-glycerol 3-phosphate O-acyltransferase (n-C14:0) | 1-tetradecanoyl-sn-glycerol 3-phosphate + Myristoyl-ACP (n-C14:0ACP) => acyl carrier protein + 1,2-ditetradecanoyl-sn-glycerol 3-phosphate | cytosol | 2.3.1.51 | ECOL_RS20305 or WP_000965712.1 | -
LPLIPAL1A140: Lysophospholipase L1 (2-acylglycerophosphotidate, n-C14:0) | 1-tetradecanoyl-sn-glycerol 3-phosphate + Water => Glycerol 3-phosphate + proton + tetradecanoate (n-C14:0) | cytosol | 3.1.1.5 | WP_000487654.1 or ECOL_RS03740 | -
G3PAT141: glycerol-3-phosphate acyltransferase (C14:1) | Glycerol 3-phosphate + cis-tetradec-7-enoyl-[acyl-carrier protein] (n-C14:1) => 1-tetradec-7-enoyl-sn-glycerol 3-phosphate + acyl carrier protein | cytosol | 2.3.1.15 | (ECOL_RS12055 or WP_001272796.1) or (ECOL_RS15270 and ECOL_RS20135) | -
AGPAT141: 1-tetradec-7-enoyl-sn-glycerol 3-phosphate O-acyltransferase (n-C14:1) | 1-tetradec-7-enoyl-sn-glycerol 3-phosphate + cis-tetradec-7-enoyl-[acyl-carrier protein] (n-C14:1) => acyl carrier protein + 1,2-ditetradec-7-enoyl-sn-glycerol 3-phosphate | cytosol | 2.3.1.51 | ECOL_RS20305 or WP_000965712.1 | -
DASYN141: CDP-diacylglycerol synthetase (n-C14:1) | CTP + proton + 1,2-ditetradec-7-enoyl-sn-glycerol 3-phosphate => CDP-1,2-ditetradec-7-enoylglycerol + Diphosphate | cytosol | 2.7.7.41 | ECOL_RS07060 or ECOL_RS14475 or WP_000922446.1 | -
CDAPPA141: CDP-Diacylglycerol pyrophostatase (n-C14:1) | CDP-1,2-ditetradec-7-enoylglycerol + Water => CMP + 2 proton + 1,2-ditetradec-7-enoyl-sn-glycerol 3-phosphate | cytosol | 3.6.1.26 | WP_000708998.1 or ECOL_RS05675 | -
PGSA141: Phosphatidylglycerol synthase (n-C14:1) | CDP-1,2-ditetradec-7-enoylglycerol + Glycerol 3-phosphate => CMP + proton + Phosphatidylglycerophosphate (ditetradec-7-enoyl, n-C14:1) | cytosol | 2.7.8.5 | ECOL_RS07065 or WP_001160187.1 or ECOL_RS04805 | -
PGPP141: phosphatidylglycerol phosphate phosphatase (n-C14:1) | Water + Phosphatidylglycerophosphate (ditetradec-7-enoyl, n-C14:1) => Phosphatidylglycerol (ditetradec-7-enoyl, n-C14:1) + hydrogenphosphate | cytosol | 3.1.3.27 | (ECOL_RS18800 or WP_000154044.1) or (ECOL_RS07535 or WP_001256528.1) | -
PSSA141: Phosphatidylserine syntase (n-C14:1) | CDP-1,2-ditetradec-7-enoylglycerol + L-serine => CMP + proton + phosphatidylserine (ditetradec-7-enoyl, n-C14:1) | cytosol | 2.7.8.8 | ECOL_RS09390 | -
PSD141: Phosphatidylserine decarboxylase (n-C14:1) | proton + phosphatidylserine (ditetradec-7-enoyl, n-C14:1) => Carbon dioxide + phosphatidylethanolamine (ditetradec-7-enoyl, n-C14:1) | cytosol | 4.1.1.65 | ECOL_RS12615 | -
LPLIPAL1A141: Lysophospholipase L1 (2-acylglycerophosphotidate, n-C14:1) | 1-tetradec-7-enoyl-sn-glycerol 3-phosphate + Water => Glycerol 3-phosphate + proton + tetradecenoate (n-C14:1) | cytosol | 3.1.1.5 | ECOL_RS03740 or WP_000487654.1 | -
G3PAT160: glycerol-3-phosphate acyltransferase (C16:0) | Glycerol 3-phosphate + Palmitoyl-ACP (n-C16:0ACP) => 1-hexadecanoyl-sn-glycerol 3-phosphate + acyl carrier protein | cytosol | 2.3.1.15 | (WP_001272796.1 or ECOL_RS12055) or (ECOL_RS20135 and ECOL_RS15270) | -
ACOAAGPAT160: palmitoyl-1-acylglycerol-3-phosphate O-acyltransferase | 1-hexadecanoyl-sn-glycerol 3-phosphate + Palmitoyl-CoA (n-C16:0CoA) => Coenzyme A + 1,2-dihexadecanoyl-sn-glycerol 3-phosphate | cytosol | 2.3.1.51 | ECOL_RS20305 or WP_000965712.1 | -
DASYN160: CDP-diacylglycerol synthetase (n-C16:0) | CTP + proton + 1,2-dihexadecanoyl-sn-glycerol 3-phosphate => CDP-1,2-dihexadecanoylglycerol + Diphosphate | cytosol | 2.7.7.41 | WP_000922446.1 or ECOL_RS14475 or ECOL_RS07060 | -
CDAPPA160: CDP-Diacylglycerol pyrophostatase (n-C16:0) | CDP-1,2-dihexadecanoylglycerol + Water => CMP + 2 proton + 1,2-dihexadecanoyl-sn-glycerol 3-phosphate | cytosol | 3.6.1.26 | WP_000708998.1 or ECOL_RS05675 | -
PGSA160: Phosphatidylglycerol synthase (n-C16:0) | CDP-1,2-dihexadecanoylglycerol + Glycerol 3-phosphate => CMP + proton + Phosphatidylglycerophosphate (dihexadecanoyl, n-C16:0) | cytosol | 2.7.8.5 | ECOL_RS04805 or WP_001160187.1 or ECOL_RS07065 | -
PGPP160: phosphatidylglycerol phosphate phosphatase (n-C16:0) | Water + Phosphatidylglycerophosphate (dihexadecanoyl, n-C16:0) => Phosphatidylglycerol (dihexadecanoyl, n-C16:0) + hydrogenphosphate | cytosol | 3.1.3.27 | (ECOL_RS18800 or WP_000154044.1) or (ECOL_RS07535 or WP_001256528.1) | -
PSSA160: Phosphatidylserine syntase (n-C16:0) | CDP-1,2-dihexadecanoylglycerol + L-serine => CMP + proton + phosphatidylserine (dihexadecanoyl, n-C16:0) | cytosol | 2.7.8.8 | ECOL_RS09390 | -
PSD160: Phosphatidylserine decarboxylase (n-C16:0) | proton + phosphatidylserine (dihexadecanoyl, n-C16:0) => Carbon dioxide + phosphatidylethanolamine (dihexadecanoyl, n-C16:0) | cytosol | 4.1.1.65 | ECOL_RS12615 | -
AGPAT160: 1-hexadecanoyl-sn-glycerol 3-phosphate O-acyltransferase (n-C16:0) | 1-hexadecanoyl-sn-glycerol 3-phosphate + Palmitoyl-ACP (n-C16:0ACP) => acyl carrier protein + 1,2-dihexadecanoyl-sn-glycerol 3-phosphate | cytosol | 2.3.1.51 | ECOL_RS20305 or WP_000965712.1 | -
LPLIPAL1A160: Lysophospholipase L1 (2-acylglycerophosphotidate, n-C16:0) | 1-hexadecanoyl-sn-glycerol 3-phosphate + Water => Glycerol 3-phosphate + proton + Hexadecanoate (n-C16:0) | cytosol | 3.1.1.5 | ECOL_RS03740 or WP_000487654.1 | -
G3PAT161: glycerol-3-phosphate acyltransferase (C16:1) | Glycerol 3-phosphate + cis-hexadec-9-enoyl-[acyl-carrier protein] (n-C16:1) => 1-hexadec-9-enoyl-sn-glycerol 3-phosphate + acyl carrier protein | cytosol | 2.3.1.15 | (WP_001272796.1 or ECOL_RS12055) or (ECOL_RS20135 and ECOL_RS15270) | -
AGPAT161: 1-hexadec-7-enoyl-sn-glycerol 3-phosphate O-acyltransferase (n-C16:1) | 1-hexadec-9-enoyl-sn-glycerol 3-phosphate + cis-hexadec-9-enoyl-[acyl-carrier protein] (n-C16:1) => acyl carrier protein + 1,2-dihexadec-9-enoyl-sn-glycerol 3-phosphate | cytosol | 2.3.1.51 | ECOL_RS20305 or WP_000965712.1 | -
DASYN161: CDP-diacylglycerol synthetase (n-C16:1) | CTP + proton + 1,2-dihexadec-9-enoyl-sn-glycerol 3-phosphate => CDP-1,2-dihexadec-9-enoylglycerol + Diphosphate | cytosol | 2.7.7.41 | ECOL_RS14475 or WP_000922446.1 or ECOL_RS07060 | -
CDAPPA161: CDP-Diacylglycerol pyrophostatase (n-C16:1) | CDP-1,2-dihexadec-9-enoylglycerol + Water => CMP + 2 proton + 1,2-dihexadec-9-enoyl-sn-glycerol 3-phosphate | cytosol | 3.6.1.26 | WP_000708998.1 or ECOL_RS05675 | -
PGSA161: Phosphatidylglycerol synthase (n-C16:1) | CDP-1,2-dihexadec-9-enoylglycerol + Glycerol 3-phosphate => CMP + proton + Phosphatidylglycerophosphate (dihexadec-9-enoyl, n-C16:1) | cytosol | 2.7.8.5 | ECOL_RS04805 or WP_001160187.1 or ECOL_RS07065 | -
PGPP161: phosphatidylglycerol phosphate phosphatase (n-C16:1) | Water + Phosphatidylglycerophosphate (dihexadec-9-enoyl, n-C16:1) => Phosphatidylglycerol (dihexadec-9-enoyl, n-C16:1) + hydrogenphosphate | cytosol | 3.1.3.27 | (WP_000154044.1 or ECOL_RS18800) or (ECOL_RS07535 or WP_001256528.1) | -
PSSA161: Phosphatidylserine syntase (n-C16:1) | CDP-1,2-dihexadec-9-enoylglycerol + L-serine => CMP + proton + phosphatidylserine (dihexadec-9-enoyl, n-C16:1) | cytosol | 2.7.8.8 | ECOL_RS09390 | -
PSD161: Phosphatidylserine decarboxylase (n-C16:1) | proton + phosphatidylserine (dihexadec-9-enoyl, n-C16:1) => Carbon dioxide + phosphatidylethanolamine (dihexadec-9enoyl, n-C16:1) | cytosol | 4.1.1.65 | ECOL_RS12615 | -
LPLIPAL1A161: Lysophospholipase L1 (2-acylglycerophosphotidate, n-C16:1) | 1-hexadec-9-enoyl-sn-glycerol 3-phosphate + Water => Glycerol 3-phosphate + proton + Hexadecenoate (n-C16:1) | cytosol | 3.1.1.5 | WP_000487654.1 or ECOL_RS03740 | -
G3PAT180: glycerol-3-phosphate acyltransferase (C18:0) | Glycerol 3-phosphate + Octadecanoyl-ACP (n-C18:0ACP) => 1-octadecanoyl-sn-glycerol 3-phosphate + acyl carrier protein | cytosol | 2.3.1.15 | (ECOL_RS12055 or WP_001272796.1) or (ECOL_RS15270 and ECOL_RS20135) | -
ACOAAGPAT180: stearoyl-1-acylglycerol-3-phosphate O-acyltransferase | 1-octadecanoyl-sn-glycerol 3-phosphate + Stearoyl-CoA (n-C18:0CoA) => Coenzyme A + 1,2-dioctadecanoyl-sn-glycerol 3-phosphate | cytosol | 2.3.1.51 | WP_000965712.1 or ECOL_RS20305 | -
DASYN180: CDP-diacylglycerol synthetase (n-C18:0) | CTP + proton + 1,2-dioctadecanoyl-sn-glycerol 3-phosphate => CDP-1,2-dioctadecanoylglycerol + Diphosphate | cytosol | 2.7.7.41 | ECOL_RS07060 or ECOL_RS14475 or WP_000922446.1 | -
CDAPPA180: CDP-Diacylglycerol pyrophostatase (n-C18:0) | CDP-1,2-dioctadecanoylglycerol + Water => CMP + 2 proton + 1,2-dioctadecanoyl-sn-glycerol 3-phosphate | cytosol | 3.6.1.26 | ECOL_RS05675 or WP_000708998.1 | -
PGSA180: Phosphatidylglycerol synthase (n-C18:0) | CDP-1,2-dioctadecanoylglycerol + Glycerol 3-phosphate => CMP + proton + Phosphatidylglycerophosphate (dioctadecanoyl, n-C18:0) | cytosol | 2.7.8.5 | WP_001160187.1 or ECOL_RS04805 or ECOL_RS07065 | -
PGPP180: phosphatidylglycerol phosphate phosphatase (n-C18:0) | Water + Phosphatidylglycerophosphate (dioctadecanoyl, n-C18:0) => Phosphatidylglycerol (dioctadecanoyl, n-C18:0) + hydrogenphosphate | cytosol | 3.1.3.27 | (WP_000154044.1 or ECOL_RS18800) or (ECOL_RS07535 or WP_001256528.1) | -
PSSA180: Phosphatidylserine syntase (n-C18:0) | CDP-1,2-dioctadecanoylglycerol + L-serine => CMP + proton + phosphatidylserine (dioctadecanoyl, n-C18:0) | cytosol | 2.7.8.8 | ECOL_RS09390 | -
PSD180: Phosphatidylserine decarboxylase (n-C18:0) | proton + phosphatidylserine (dioctadecanoyl, n-C18:0) => Carbon dioxide + phosphatidylethanolamine (dioctadecanoyl, n-C18:0) | cytosol | 4.1.1.65 | ECOL_RS12615 | -
AGPAT180: 1-octadecanoyl-sn-glycerol 3-phosphate O-acyltransferase (n-C18:0) | 1-octadecanoyl-sn-glycerol 3-phosphate + Octadecanoyl-ACP (n-C18:0ACP) => acyl carrier protein + 1,2-dioctadecanoyl-sn-glycerol 3-phosphate | cytosol | 2.3.1.51 | ECOL_RS20305 or WP_000965712.1 | -
LPLIPAL1A180: Lysophospholipase L1 (2-acylglycerophosphotidate, n-C18:0) | 1-octadecanoyl-sn-glycerol 3-phosphate + Water => Glycerol 3-phosphate + proton + octadecanoate (n-C18:0) | cytosol | 3.1.1.5 | WP_000487654.1 or ECOL_RS03740 | -
G3PAT181: glycerol-3-phosphate acyltransferase (C18:1) | Glycerol 3-phosphate + cis-octadec-11-enoyl-[acyl-carrier protein] (n-C18:1) => 1-octadec-11-enoyl-sn-glycerol 3-phosphate + acyl carrier protein | cytosol | 2.3.1.15 | (WP_001272796.1 or ECOL_RS12055) or (ECOL_RS15270 and ECOL_RS20135) | -
AGPAT181: 1-octadec-7-enoyl-sn-glycerol 3-phosphate O-acyltransferase (n-C18:1) | 1-octadec-11-enoyl-sn-glycerol 3-phosphate + cis-octadec-11-enoyl-[acyl-carrier protein] (n-C18:1) => acyl carrier protein + 1,2-dioctadec-11-enoyl-sn-glycerol 3-phosphate | cytosol | 2.3.1.51 | ECOL_RS20305 or WP_000965712.1 | -
DASYN181: CDP-diacylglycerol synthetase (n-C18:1) | CTP + proton + 1,2-dioctadec-11-enoyl-sn-glycerol 3-phosphate => CDP-1,2-dioctadec-11-enoylglycerol + Diphosphate | cytosol | 2.7.7.41 | ECOL_RS14475 or WP_000922446.1 or ECOL_RS07060 | -
CDAPPA181: CDP-Diacylglycerol pyrophostatase (n-C18:1) | CDP-1,2-dioctadec-11-enoylglycerol + Water => CMP + 2 proton + 1,2-dioctadec-11-enoyl-sn-glycerol 3-phosphate | cytosol | 3.6.1.26 | ECOL_RS05675 or WP_000708998.1 | -
PGSA181: Phosphatidylglycerol synthase (n-C18:1) | CDP-1,2-dioctadec-11-enoylglycerol + Glycerol 3-phosphate => CMP + proton + Phosphatidylglycerophosphate (dioctadec-11-enoyl, n-C18:1) | cytosol | 2.7.8.5 | ECOL_RS04805 or WP_001160187.1 or ECOL_RS07065 | -
PGPP181: phosphatidylglycerol phosphate phosphatase (n-C18:1) | Water + Phosphatidylglycerophosphate (dioctadec-11-enoyl, n-C18:1) => Phosphatidylglycerol (dioctadec-11-enoyl, n-C18:1) + hydrogenphosphate | cytosol | 3.1.3.27 | (WP_000154044.1 or ECOL_RS18800) or (WP_001256528.1 or ECOL_RS07535) | -
PSSA181: Phosphatidylserine syntase (n-C18:1) | CDP-1,2-dioctadec-11-enoylglycerol + L-serine => CMP + proton + phosphatidylserine (dioctadec-11-enoyl, n-C18:1) | cytosol | 2.7.8.8 | ECOL_RS09390 | -
PSD181: Phosphatidylserine decarboxylase (n-C18:1) | proton + phosphatidylserine (dioctadec-11-enoyl, n-C18:1) => Carbon dioxide + phosphatidylethanolamine (dioctadec-11-enoyl, n-C18:1) | cytosol | 4.1.1.65 | ECOL_RS12615 | -
LPLIPAL1A181: Lysophospholipase L1 (2-acylglycerophosphotidate, n-C18:1) | 1-octadec-11-enoyl-sn-glycerol 3-phosphate + Water => Glycerol 3-phosphate + proton + octadecenoate (n-C18:1) | cytosol | 3.1.1.5 | ECOL_RS03740 or WP_000487654.1 | -
G3PATAI15: anteisopentadecanoyl-glycerol-3-phosphate O-acyltransferase | fa4coa,Anteiso-C15:0 CoA Anteisopentadecanoyl-CoA + Glycerol 3-phosphate + proton => 1-anteisopentadecanoyl-sn-glycerol 3-phosphate (12-methyl-tetradecanoyl, anteiso-C15) + Coenzyme A | cytosol | 2.3.1.15 | (ECOL_RS12055 or WP_001272796.1) or (ECOL_RS15270 and ECOL_RS20135) | -
ACOAAGPATAI15: anteisopentadecanoyl-1-acylglycerol-3-phosphate O-acyltransferase | 1-anteisopentadecanoyl-sn-glycerol 3-phosphate (12-methyl-tetradecanoyl, anteiso-C15) + fa4coa,Anteiso-C15:0 CoA Anteisopentadecanoyl-CoA => Coenzyme A + proton + 1,2-dianteisopentadecanoyl-sn-glycerol 3-phosphate (12-methyl-tetradecanoyl, anteiso-C15) | cytosol | 2.3.1.51 | WP_000965712.1 or ECOL_RS20305 | -
DASYNAI15: anteisopentadecanoyl-phosphatidate cytidylyltransferase | CTP + proton + 1,2-dianteisopentadecanoyl-sn-glycerol 3-phosphate (12-methyl-tetradecanoyl, anteiso-C15) => CDP-1,2-dianteisopentadecanoylglycerol (12-methyl-tetradecanoyl, anteiso-C15) + Diphosphate | cytosol | 2.7.7.41 | ECOL_RS07060 or WP_000922446.1 or ECOL_RS14475 | -
PGSAAI15: anteisopentadecanoyl-CDPdiacylglycerolsn-glycerol-3-phosphate 3-phosphatidyltransferase | CDP-1,2-dianteisopentadecanoylglycerol (12-methyl-tetradecanoyl, anteiso-C15) + Glycerol 3-phosphate => CMP + proton + Phosphatidylglycerophosphate (12-methyl-tetradecanoyl, anteiso-C15) | cytosol | 2.7.8.5 | ECOL_RS04805 or WP_001160187.1 or ECOL_RS07065 | -
PGPPAI15: anteisopentadecanoyl-Phosphatidylglycerophosphate phosphohydrolase | Water + Phosphatidylglycerophosphate (12-methyl-tetradecanoyl, anteiso-C15) => Phosphatidylglycerol (12-methyl-tetradecanoyl, anteiso-C15) + hydrogenphosphate | cytosol | 3.1.3.27 | (ECOL_RS18800 or WP_000154044.1) or (ECOL_RS07535 or WP_001256528.1) | -
PSSAAI15: anteisopentadecanoyl-CDPdiacylglycerol-serine O-phosphatidyltransferase | CDP-1,2-dianteisopentadecanoylglycerol (12-methyl-tetradecanoyl, anteiso-C15) + L-serine => CMP + proton + Phosphatidylserine (12-methyl-tetradecanoyl, anteiso-C15) | cytosol | 2.7.8.8 | ECOL_RS09390 | -
PSDAI15: anteisopentadecanoyl-phosphatidylserine decarboxylase | proton + Phosphatidylserine (12-methyl-tetradecanoyl, anteiso-C15) => Carbon dioxide + Phosphatidylethanolamine (12-methyl-tetradecanoyl, anteiso-C15) | cytosol | 4.1.1.65 | ECOL_RS12615 | -
G3PATAI17: anteisoheptadecanoyl-glycerol-3-phosphate O-acyltransferase | fa12coa,Anteiso-C17:0 CoA Anteisoheptadecanoyl-CoA + Glycerol 3-phosphate => 1-anteisoheptadecanoyl-sn-glycerol 3-phosphate (14-methyl-hexadecanoyl, anteiso-C17) + Coenzyme A | cytosol | 2.3.1.15 | (ECOL_RS12055 or WP_001272796.1) or (ECOL_RS15270 and ECOL_RS20135) | -
ACOAAGPATAI17: anteisoheptadecanoyl-1-acylglycerol-3-phosphate O-acyltransferase | 1-anteisoheptadecanoyl-sn-glycerol 3-phosphate (14-methyl-hexadecanoyl, anteiso-C17) + fa12coa,Anteiso-C17:0 CoA Anteisoheptadecanoyl-CoA => Coenzyme A + 1,2-dianteisoheptadecanoyl-sn-glycerol 3-phosphate (14-methyl-hexadecanoyl, anteiso-C17) | cytosol | 2.3.1.51 | ECOL_RS20305 or WP_000965712.1 | -
DASYNAI17: anteisoheptadecanoyl-phosphatidate cytidylyltransferase | CTP + proton + 1,2-dianteisoheptadecanoyl-sn-glycerol 3-phosphate (14-methyl-hexadecanoyl, anteiso-C17) => CDP-1,2-dianteisoheptadecanoylglycerol (14-methyl-hexadecanoyl, anteiso-C17) + Diphosphate | cytosol | 2.7.7.41 | WP_000922446.1 or ECOL_RS14475 or ECOL_RS07060 | -
PGSAAI17: anteisoheptadecanoyl-CDPdiacylglycerolsn-glycerol-3-phosphate 3-phosphatidyltransferase | CDP-1,2-dianteisoheptadecanoylglycerol (14-methyl-hexadecanoyl, anteiso-C17) + Glycerol 3-phosphate => CMP + proton + Phosphatidylglycerophosphate (14-methyl-hexadecanoyl, anteiso-C17) | cytosol | 2.7.8.5 | WP_001160187.1 or ECOL_RS04805 or ECOL_RS07065 | -
PGPPAI17: anteisoheptadecanoyl-Phosphatidylglycerophosphate phosphohydrolase | Water + Phosphatidylglycerophosphate (14-methyl-hexadecanoyl, anteiso-C17) => Phosphatidylglycerol (14-methyl-hexadecanoyl, anteiso-C17) + hydrogenphosphate | cytosol | 3.1.3.27 | (WP_000154044.1 or ECOL_RS18800) or (WP_001256528.1 or ECOL_RS07535) | -
PSSAAI17: anteisoheptadecanoyl-CDPdiacylglycerol-serine O-phosphatidyltransferase | CDP-1,2-dianteisoheptadecanoylglycerol (14-methyl-hexadecanoyl, anteiso-C17) + L-serine => CMP + proton + Phosphatidylserine (14-methyl-hexadecanoyl, anteiso-C17) | cytosol | 2.7.8.8 | ECOL_RS09390 | -
PSDAI17: anteisoheptadecanoyl-phosphatidylserine decarboxylase | proton + Phosphatidylserine (14-methyl-hexadecanoyl, anteiso-C17) => Carbon dioxide + Phosphatidylethanolamine (14-methyl-hexadecanoyl, anteiso-C17) | cytosol | 4.1.1.65 | ECOL_RS12615 | -